One subsystem of AGORA2 Campylobacter jejuni subsp jejuni 04197, a genome-scale metabolic model of Campylobacter jejuni subsp jejuni 04197, version 2.01: 24 reactions and 16 genes.

- (R)-2,3-Dihydroxy-3-methylbutanoate -> 3-methyl-2-oxobutanoate + Water in the cytosol. dihydroxy-acid dehydratase (2,3-dihydroxy-3-methylbutanoate) (EC 4.2.1.9), encoded by 1111075.3.671.peg. MetaNetX MNXR68691.
- 3-Carboxy-3-hydroxy-4-methylpentanoate + Coenzyme A + proton <-> 3-methyl-2-oxobutanoate + Acetyl-CoA + Water in the cytosol. 3-methyl-2-oxobutanoate synthase (EC 2.3.3.13, 4.1.3.12), encoded by 1111075.3.650.peg. MetaNetX MNXR3135.
- 2-Oxoglutarate + L-valine <-> 3-methyl-2-oxobutanoate + L-glutamate in the cytosol. Valine Transaminase (EC 2.6.1.42, 2.6.1.6), encoded by 1111075.3.123_18.peg. KEGG R01214; MetaNetX MNXR96230.
- 2-Oxoglutarate + L-isoleucine <-> 3-methyl-2-oxopentanoate + L-glutamate in the cytosol. Isoleucine Transaminase (EC 2.6.1.42), encoded by 1111075.3.123_18.peg. Rhea 24804; KEGG R02199; MetaNetX MNXR96228.
- 3-methyl-2-oxopentanoate + Coenzyme A + Nicotinamide adenine dinucleotide -> 2-methylbutanoyl-CoA(4-) + Carbon dioxide + Nicotinamide adenine dinucleotide - reduced in the cytosol. 2-oxoisovalerate dehydrogenase (acylating; 3-methyl-2-oxopentanoate) (EC 1.2.1.25), no gene assigned. MetaNetX MNXR79602.
- 2-Oxoglutarate + L-leucine <-> 4-methyl-2-oxopentanoate + L-glutamate in the cytosol. Leucine Transaminase (EC 2.6.1.42, 2.6.1.6, 2.6.1.67), encoded by 1111075.3.123_18.peg. Rhea 18324; KEGG R01090; MetaNetX MNXR96229.
- 4-methyl-2-oxopentanoate + Coenzyme A + Nicotinamide adenine dinucleotide <-> Carbon dioxide + Isovaleryl-CoA + Nicotinamide adenine dinucleotide - reduced in the cytosol. 2-oxoisovalerate dehydrogenase (acylating; 4-methyl-2-oxopentaoate) (EC 1.2.1.25), no gene assigned. MetaNetX MNXR3955.
- 3-hydroxy-2-methylpropanoate + Nicotinamide adenine dinucleotide -> 2-methyl-3-oxopropanoate + proton + Nicotinamide adenine dinucleotide - reduced in the cytosol. 3 hydroxyisobutyrate dehydrogenase (EC 1.1.1.31), encoded by WP_002858316.1. MetaNetX MNXR2960.
- D-erythro-3-Methylmalate + Nicotinamide adenine dinucleotide -> 2-Oxobutanoate + Carbon dioxide + Nicotinamide adenine dinucleotide - reduced in the cytosol. (2R,3S)-3-methylmalate:NAD+ oxidoreductase, encoded by 1111075.3.649.peg.
- 2-Oxobutanoate + Hydroxy ethyl Thiamin diphosphate <-> (S)-2-Aceto-2-hydroxybutanoate + Thiamine diphosphate in the cytosol. (S)-2-Aceto-2-hydroxybutanoate pyruvate-lyase (carboxylating) (EC 2.2.1.6), encoded by 1111075.3.1623_7.peg or 1111075.3.1624_6.peg. MetaNetX MNXR79679.
- (S)-2-Aceto-2-hydroxybutanoate <-> (R)-3-Hydroxy-3-methyl-2-oxopentanoate in the cytosol. (S)-2-Aceto-2-hydroxybutanoate isomerase (EC 1.1.1.86, 5.4.99.3), encoded by (WP_002858483.1 or CJMHH4_RS08045) or (WP_002858483.1 or CJMHH4_RS08045). MetaNetX MNXR76597.
- (R)-2,3-Dihydroxy-3-methylpentanoate + Nicotinamide adenine dinucleotide phosphate <-> (R)-3-Hydroxy-3-methyl-2-oxopentanoate + proton + Nicotinamide adenine dinucleotide phosphate - reduced in the cytosol. (R)-2,3-Dihydroxy-3-methylpentanoate:NADP+ oxidoreductase (EC 1.1.1.86), encoded by (WP_002858483.1 or CJMHH4_RS08045) or (WP_002858483.1 or CJMHH4_RS08045). MetaNetX MNXR83171.
- (S)-2-Aceto-2-hydroxybutanoate + proton + Nicotinamide adenine dinucleotide phosphate - reduced <-> (R)-2,3-Dihydroxy-3-methylpentanoate + Nicotinamide adenine dinucleotide phosphate in the cytosol. ketol-acid reductoisomerase (2-Acetolactate) (EC 1.1.1.86), encoded by 1111075.3.1574.peg.
- (R)-2,3-Dihydroxy-3-methylpentanoate -> 3-methyl-2-oxopentanoate + Water in the cytosol. Dihydroxy-acid dehydratase (2,3-dihydroxy-3-methylpentanoate) (EC 4.2.1.9), encoded by 1111075.3.671.peg. MetaNetX MNXR79704.
- proton + Pyruvate + Thiamine diphosphate -> Carbon dioxide + Hydroxy ethyl Thiamin diphosphate in the cytosol. pyruvatethiamin diphosphate acetaldehydetransferase (EC 2.2.1.6), encoded by (CJMHH4_RS08315 and (CJMHH4_RS08310 or WP_002852211.1)) or WP_002887659.1. MetaNetX MNXR73600.
- (S)-2-Acetolactate + Thiamine diphosphate <-> Hydroxy ethyl Thiamin diphosphate + Pyruvate in the cytosol. 2-Acetolactate pyruvate-lyase (carboxylating) (EC 2.2.1.6), encoded by 1111075.3.1623_7.peg or 1111075.3.1624_6.peg. MetaNetX MNXR70454.
- proton + 2 Pyruvate -> (S)-2-Acetolactate + Carbon dioxide in the cytosol. acetolactate synthase (EC 2.2.1.6), encoded by WP_002887659.1. MetaNetX MNXR68259.
- (S)-2-Acetolactate <-> 2-Oxo-3-hydroxyisovalerate in the cytosol. (S)-2-Acetolactate isomerase (EC 5.4.99.3, 1.1.1.86), encoded by 1111075.3.1574.peg. MetaNetX MNXR74397.
- (R)-2,3-Dihydroxy-3-methylbutanoate + Nicotinamide adenine dinucleotide phosphate <-> 2-Oxo-3-hydroxyisovalerate + proton + Nicotinamide adenine dinucleotide phosphate - reduced in the cytosol. ketol-acid reductoisomerase (2,3-dihydroxy-3-methylbutanoate) (EC 1.1.1.86), encoded by 1111075.3.1574.peg. MetaNetX MNXR74267.
- (R)-2,3-Dihydroxy-3-methylbutanoate + Nicotinamide adenine dinucleotide phosphate <-> (S)-2-Acetolactate + proton + Nicotinamide adenine dinucleotide phosphate - reduced in the cytosol. ketol-acid reductoisomerase (2,3-dihydroxy-3-methylbutanoate) (EC 1.1.1.86), encoded by 1111075.3.1574.peg. MetaNetX MNXR69294.
- 3-Carboxy-2-hydroxy-4-methylpentanoate + Nicotinamide adenine dinucleotide <-> 3-Carboxy-4-methyl-2-oxopentanoate + proton + Nicotinamide adenine dinucleotide - reduced in the cytosol. 3-isopropylmalate dehydrogenase (EC 1.1.1.85), encoded by 1111075.3.649.peg. MetaNetX MNXR3132.
- 3-Carboxy-4-methyl-2-oxopentanoate + proton -> 4-methyl-2-oxopentanoate + Carbon dioxide in the cytosol. 2-Oxo-4-methyl-3-carboxypentanoate decarboxylation (EC 1.1.1.85), no gene assigned. MetaNetX MNXR3962.
- 3-Carboxy-2-hydroxy-4-methylpentanoate <-> 2-Isopropylmaleate + Water in the cytosol. 3-isopropylmalate dehydratase (EC 4.2.1.33), encoded by 1111075.3.647_16.peg or 1111075.3.648_15.peg. MetaNetX MNXR3134.
- 2-Isopropylmaleate + Water <-> 3-Carboxy-3-hydroxy-4-methylpentanoate in the cytosol. 2-isopropylmalate hydratase (EC 4.2.1.33), encoded by 1111075.3.647_16.peg or 1111075.3.648_15.peg. MetaNetX MNXR3133.

Subsystem: Valine, leucine, and isoleucine metabolism